# De Novo Triacylglycerol Biosynthesis TG(19:0/19:0/a-21:0) (SMP0101613, PW102653)

Organism: Mus musculus
Category: Metabolic

## Summary
A triglyceride (TG, triacylglycerol, TAG, or triacylglyceride) is an ester derived from glycerol and three fatty acids. Triglycerides are the main constituents of body fat in humans and other animals, as well as vegetable fat. They are also present in the blood to enable the bidirectional transference of adipose fat and blood glucose from the liver, and are a major component of human skin oils (Wikipedia). De novo biosynthesis of triglycerides is also known as the phosphatidic acid pathway, and it is mainly associated with the liver and adipose tissue. All membrane-localized enzymes are coloured dark green in the image. First, dihydroxyacetone phosphate (or glycerone phosphate) from glycolysis is used by the cytosolic enzyme glycerol-3-phosphate dehydrogenase [NAD(+)] to synthesize sn-glycerol 3-phosphate. Second, the mitochondrial outer membrane enzyme glycerol-3-phosphate acyltransferase esterifies an acyl-group to the sn-1 position of sn-glycerol 3-phosphate to form 1-acyl-sn-glycerol 3-phosphate (lysophosphatidic acid or LPA). The next three steps are localized to the endoplasmic reticulum membrane. The enzyme 1-acyl-sn-glycerol-3-phosphate acyltransferase converts LPA into phosphatidic acid (1,2-diacyl-sn-glycerol 3-phosphate) by esterifying an acyl-group to the sn-2 position of the glycerol backbone. Next, magnesium-dependent phosphatidate phosphatase catalyzes the conversion of phosphatidic acid into diacylglycerol. Last, the enzyme diacylglycerol O-acyltransferase synthesizes triacylglycerol from diacylglycerol and a fatty acyl-CoA.

## Reactions
1. NADH + Dihydroxyacetone phosphate + Hydrogen Ion => NAD + Glycerol 3-phosphate; catalysed by Glycerol-3-phosphate dehydrogenase [NAD(+)], cytoplasmic (Gpd1)
2. Nonadecanoyl-CoA + Glycerol 3-phosphate => Coenzyme A + LPA(19:0/0:0); catalysed by Glycerol-3-phosphate acyltransferase 1, mitochondrial (Gpam)
3. Transport: LPA(19:0/0:0) [Mitochondrial Outer Membrane] => LPA(19:0/0:0) [Endoplasmic Reticulum Membrane]
4. Nonadecanoyl-CoA + LPA(19:0/0:0) => Coenzyme A + PA(19:0/19:0); catalysed by 1-acyl-sn-glycerol-3-phosphate acyltransferase beta (Agpat2)
5. PA(19:0/19:0) + Water => DG(19:0/19:0/0:0) + Phosphate; catalysed by Phosphatidate phosphatase LPIN1 (Lpin1)
6. DG(19:0/19:0/0:0) + Anteisoheneicosanoyl-CoA => Coenzyme A + TG(19:0/19:0/a-21:0); catalysed by Diacylglycerol O-acyltransferase 1 (Dgat1)

## Linked pathways
Glycolysis via Dihydroxyacetone phosphate

## Proteins
Diacylglycerol O-acyltransferase 1 (Dgat1, Q9Z2A7); Glycerol-3-phosphate acyltransferase 1, mitochondrial (Gpam, Q61586); Phosphatidate phosphatase LPIN1 (Lpin1, Q91ZP3); 1-acyl-sn-glycerol-3-phosphate acyltransferase beta (Agpat2, Q8K3K7); Glycerol-3-phosphate dehydrogenase [NAD(+)], cytoplasmic (Gpd1, P13707)

## Metabolites
Anteisoheneicosanoyl-CoA; Coenzyme A; DG(19:0/19:0/0:0); Dihydroxyacetone phosphate; Glycerol 3-phosphate; Hydrogen Ion; LPA(19:0/0:0); NAD; NADH; Nonadecanoyl-CoA; PA(19:0/19:0); Phosphate; TG(19:0/19:0/a-21:0); Water